Path2Models BMID000000141012: Synthesis and degradation of ketone bodies
Organism: Aeromonas hydrophila subsp. hydrophila (strain ATCC 7966 / NCIB 9240)
2 reactions and 2 genes.
The model assigns no subsystems; reactions are grouped by the KEGG pathway of their KEGG reaction, so a group may be only a fragment of its pathway. Arrows are two-way because the pipeline did not curate directions.

reaction | equation | compartment | EC | gene rule | PMID
MNXR341_i: Acetyl-CoA:acetyl-CoA C-acetyltransferase | CoA + acetoacetyl-CoA(4-) ⇌ 2 acetyl-CoA(4-) | intracellular | 2.3.1.16, 2.3.1.9 | AHA_RS10845 [AHA_2143] | -
MNXR2984_i: (S)-3-hydroxy-3-methylglutaryl-CoA acetoacetate-lyase (acetyl-CoA-forming) | acetoacetate + acetyl-CoA(4-) ⇌ (3S)-3-hydroxy-3-methylglutaryl-CoA(5-) | intracellular | 4.1.3.4 | AHA_RS10510 [AHA_2074] | -

Genes: AHA_RS10845, AHA_RS10510